One subsystem of AGORA2 Enterococcus faecium E1731, a genome-scale metabolic model of Enterococcus faecium E1731, version 2.01: 6 reactions.

- ATP + Cobinamide + proton <=> Adenosyl cobinamide + triphosphate(5-) in the cytosol. Cobinamide adenyltransferase (EC 2.5.1.17), no gene assigned. MetaNetX MNXR81868.
- Adenosyl cobinamide + ATP => Adenosyl cobinamide phosphate + ADP + proton in the cytosol. Adenosyl cobinamide kinase (EC 2.7.1.156), no gene assigned. MetaNetX MNXR81559.
- Adenosyl cobinamide phosphate + GTP + proton => Adenosine-GDP-cobinamide + Diphosphate in the cytosol. Adenosyl cobinamide phosphate guanyltransferase (EC 2.7.1.156), no gene assigned. MetaNetX MNXR356.
- Adenosine-GDP-cobinamide + N1-(alpha-D-ribosyl)-5,6-dimethylbenzimidazole => Adenosylcobalamin + GMP + proton in the cytosol. Adenosylcobalamin 5-phosphate synthase (EC 3.1.3.73), no gene assigned. MetaNetX MNXR81563.
- 2 S-Adenosyl-L-methionine + Coproporphyrinogen III => 2 Carbon dioxide + 2 5-Deoxyadenosine + 2 L-methionine + Protoporphyrinogen IX in the cytosol. Oxygen Independent coproporphyrinogen-III oxidase (EC 1.3.99.22), no gene assigned. MetaNetX MNXR1273.
- N1-(5-Phospho-alpha-D-ribosyl)-5,6-dimethylbenzimidazole + Water => hydrogenphosphate + N1-(alpha-D-ribosyl)-5,6-dimethylbenzimidazole in the cytosol. alpha-ribazole 5-phosphate phosphatase (EC 3.1.3.-), no gene assigned. MetaNetX MNXR4671.

Subsystem: Vitamin B12 metabolism